De Novo Triacylglycerol Biosynthesis TG(22:0/14:0/20:4(8Z,11Z,14Z,17Z)) (PW154736)

Organism: Bos taurus
Category: Metabolic
Propagated by homology from PW020371

Summary
A triglyceride (TG, triacylglycerol, TAG, or triacylglyceride) is an ester derived from glycerol and three fatty acids. Triglycerides are the main constituents of body fat in humans and other animals, as well as vegetable fat. They are also present in the blood to enable the bidirectional transference of adipose fat and blood glucose from the liver, and are a major component of human skin oils. (Wikipedia) De novo biosynthesis of triglycerides is also known as the phosphatidic acid pathway, and it is mainly associated with the liver and adipose tissue. All membrane-localized enzymes are coloured dark green in the image. First, dihydroxyacetone phosphate (or glycerone phosphate) from glycolysis is used by the cytosolic enzyme glycerol-3-phosphate dehydrogenase [NAD(+)] to synthesize sn-glycerol 3-phosphate. Second, the mitochondrial outer membrane enzyme glycerol-3-phosphate acyltransferase esterifies an acyl-group to the sn-1 position of sn-glycerol 3-phosphate to form 1-acyl-sn-glycerol 3-phosphate (lysophosphatidic acid or LPA). The next three steps are localized to the endoplasmic reticulum membrane. The enzyme 1-acyl-sn-glycerol-3-phosphate acyltransferase converts LPA into phosphatidic acid (1,2-diacyl-sn-glycerol 3-phosphate) by esterifying an acyl-group to the sn-2 position of the glycerol backbone. Next, magnesium-dependent phosphatidate phosphatase catalyzes the conversion of phosphatidic acid into diacylglycerol. Last, the enzyme diacylglycerol O-acyltransferase synthesizes triacylglycerol from diacylglycerol and a fatty acyl-CoA.

Proteins
Glycerol-3-phosphate dehydrogenase [NAD(+)], cytoplasmic (GPD1, Q5EA88)

Metabolites
Coenzyme A; DG(22:0/14:0/0:0); Dihydroxyacetone phosphate; Docosanoyl-CoA; Eicosatetraenoyl-CoA; Glycerol 3-phosphate; Hydrogen Ion; LysoPA(22:0/0:0); NAD; NADH; PA(22:0/14:0); Phosphate; Tetradecanoyl-CoA ; TG(22:0/14:0/20:4(8Z,11Z,14Z,17Z)); Water

Reactions among these elements
1. Dihydroxyacetone phosphate + NADH => Glycerol 3-phosphate + NAD; catalyst: Glycerol-3-phosphate dehydrogenase [NAD(+)], cytoplasmic (GPD1)
2. Docosanoyl-CoA + Glycerol 3-phosphate => Coenzyme A + LysoPA(22:0/0:0); catalyst: Glycerol-3-phosphate acyltransferase (GNPAT)
3. LysoPA(22:0/0:0) + Tetradecanoyl-CoA  => Coenzyme A + PA(22:0/14:0); catalyst: 1-Acyl-sn-glycerol-3-phosphate acyltransferase (AGPAT1)
4. PA(22:0/14:0) + Water => DG(22:0/14:0/0:0) + Phosphate; catalyst: Phosphatidate phosphatase
5. DG(22:0/14:0/0:0) + Eicosatetraenoyl-CoA => TG(22:0/14:0/20:4(8Z,11Z,14Z,17Z)) + Coenzyme A; catalyst: Diacylglycerol O-acyltransferase